HS_578T (SysBioChalmers/EnzymeConstrained_humanModels): Propanoate metabolism
Organism: Homo sapiens
16 reactions and 33 genes.

1. HMR_3800, EC 1.2.7.2
   2-oxobutyrate + CoA + NAD+ → CO2 + NADH + propanoyl-CoA  (mitochondria)
   Genes: BCKDHB and DLD and DBT and BCKDHA
   Evidence: PMID 2649080, 283398, 3718468, 9381974

2. HMR_3212, EC 1.3.99.3
   FAD + propanoyl-CoA ⇌ acrylyl-CoA + FADH2  (mitochondria)
   Genes: ACAD10 or ACADM or ACADS or ACAD8 or ACAD9 or ACADSB or ACAD11

3. HMR_3797, EC 6.2.1.17
   AMP + PPi + propanoyl-CoA ⇌ ATP + CoA + propanoate  (mitochondria)
   Genes: ACSS2
   Evidence: PMID 10843999, 11150295, 1924964, 2009071, 7341659

4. HMR_4460, EC 6.2.1.1, 6.2.1.17
   ATP + H+ + propanoate ⇌ PPi + propinol adenylate  (mitochondria)
   Genes: ACSS2
   Evidence: PMID 10843999, 1924964, 2009071, 2884217, 7341659

5. Formation of 2-Methyl-3-Oxo-Valeryl Coa, EC 2.3.1.9
   2 propanoyl-CoA ⇌ CoA + 2-Methyl-3-Oxo-Valeryl Coenzyme A  (mitochondria)
   Genes: ACAT1

6. HMR_4105, EC 4.1.1.9
   H+ + malonyl-CoA → acetyl-CoA + CO2  (cytosol)
   Genes: MLYCD
   Evidence: PMID 101148, 10455107, 15003260, 4180063, 4731972, 5578610, 9869665

7. HMR_4106, EC 4.1.1.9
   H+ + malonyl-CoA → acetyl-CoA + CO2  (mitochondria)
   Genes: MLYCD
   Evidence: PMID 101148, 10455107, 15003260, 4180063, 4731972, 5578610, 9869665

8. HMR_4107, EC 4.1.1.9
   H+ + malonyl-CoA → acetyl-CoA + CO2  (peroxisome)
   Genes: MLYCD
   Evidence: PMID 101148, 10455107, 15003260, 4180063, 4731972, 5578610, 9869665

9. HMR_4741, EC 3.1.2.4
   3-hydroxypropionyl-CoA + H2O → CoA + H+ + hydracrylate  (mitochondria)
   Genes: HIBCH
   Evidence: PMID 10989434, 8188708, 8824301

10. HMR_4497, EC 1.1.1.59
   hydracrylate + NAD+ → 3-oxopropanoate + H+ + NADH  (mitochondria)
   Genes: DHCR24
   Evidence: PMID 13672942

11. HMR_4282, EC 1.2.1.18, 1.2.1.27
   3-oxopropanoate + CoA + NAD+ → acetyl-CoA + CO2 + NADH  (mitochondria)
   Genes: ALDH6A1
   Evidence: PMID 10989432, 1527093, 2768248, 4285894

12. HMR 9804, EC 1.1.1.-
   3-hydroxypropionyl-CoA + NADP+ ⇌ H+ + NADPH + 3-oxopropionyl-CoA  (mitochondria)
   Genes: HSD3B7 or DHRS2 or HTATIP2 or RDH10 or CBR4 or CTBP1 or RDH13 or BDH2 or HSD11B1L or WWOX or AKR1C1 or ADH5 or AKR1B10 or HSD17B11 or HSD17B8 or RDH14

13. HMR_0153, EC 6.2.1.17, 6.2.1.1, 3.1.2.2
   AMP + PPi + propanoyl-CoA ⇌ ATP + CoA + propanoate  (cytosol)
   Genes: ACSS2
   Evidence: PMID 11013297, 10843999, 11150295, 1924964, 2009071, 7341659

14. HMR_4459, EC 6.2.1.1, 6.2.1.17
   ATP + H+ + propanoate ⇌ PPi + propinol adenylate  (cytosol)
   Genes: ACSS2
   Evidence: PMID 10843999, 1924964, 2009071, 2884217, 7341659

15. HMR_4331, EC 6.2.1.17, 6.2.1.1
   AMP + H+ + propanoyl-CoA ⇌ CoA + propinol adenylate  (cytosol)
   Genes: ACSS2
   Evidence: PMID 10843999, 1924964, 2009071, 2884217, 7341659

16. Acetate Coenzyme A Ligase (ADP-Forming), EC 6.2.1.13
   ATP + CoA + propanoate → ADP + Pi + propanoyl-CoA  (cytosol)
   Genes: ACSS2
   Evidence: PMID 10843999

Genes: ACSS2, ACAD10, ACADM, ACADS, ACAD8, ACAD9, ACADSB, ACAD11, BCKDHB, DLD, DBT, BCKDHA, MLYCD, ALDH6A1, DHCR24, HIBCH, HSD3B7, DHRS2, HTATIP2, RDH10, CBR4, CTBP1, RDH13, BDH2, HSD11B1L, WWOX, AKR1C1, ADH5, AKR1B10, HSD17B11, HSD17B8, RDH14, ACAT1